Genome-scale model of Yarrowia lipolytica W29 (yhong075-sketch/iyali26_gem): Transport, ER to ER membrane
Organism: Yarrowia lipolytica
4 reactions.

- lignoceric acid [endosomal membrane] <=> lignoceric acid [endoplasmic reticulum]. lignoceric acid transport, ER membrane-ER, no gene assigned.
- cerotic acid [endosomal membrane] <=> cerotic acid [endoplasmic reticulum]. cerotic acid transport, ER membrane-ER, no gene assigned.
- ergosterol [endoplasmic reticulum] <=> ergosterol [endosomal membrane]. ergosterol transport, ER-ER membrane, no gene assigned. MetaNetX MNXR97950.
- phosphate [endoplasmic reticulum] => phosphate [endosomal membrane]. phosphate transport, ER-ER membrane, no gene assigned. Rhea 32823, 32824; MetaNetX MNXR146072.